One subsystem of 28129.60 (emmamglass/PATHGENN), a genome-scale metabolic model of Prevotella denticola: 15 reactions and 19 genes.
The model file names no subsystems; reactions are grouped by the subsystem or pathway that their identifiers have in BiGG, VMH, KEGG or MetaCyc, so a group may be only a fragment of its pathway.
The model names genes by KEGG entries, such as pdn:HMPREF9137_1399. These are probably homologs, not this organism's own genes.

1. NAD diphosphatase, EC 3.6.1.22, 3.6.1.9
   H2O + NAD => AMP + 2 H+ + Nicotinamide ribonucleotide  (cytosol)
   Genes: pdn:HMPREF9137_1399 or pbt:ING2E5B_0323

2. Nicotinamide ribonucleotide phosphohydrolase, EC 3.1.3.5
   Nicotinamide ribonucleotide + H2O <=> N-Ribosylnicotinamide + Phosphate  (cytosol)
   Genes: pdn:HMPREF9137_1749 or aru:ASPU41_09015 or pdn:HMPREF9137_1223 or ble:BleG1_3371 or fll:EI427_21450 or pdn:HMPREF9137_0037 or dun:FDZ78_08885

3. N-Ribosylnicotinamide:orthophosphate ribosyltransferase, EC 2.4.2.1
   Phosphate + N-Ribosylnicotinamide <=> Nicotinamide + H+ + Ribose 1-phosphate  (cytosol)
   Genes: pdn:HMPREF9137_1194

4. Nicotinamidase, EC 3.5.1.19, 3.5.1.4
   H2O + Nicotinamide <=> NH3 + Niacin  (cytosol)
   Genes: pdn:HMPREF9137_1458

5. Nicotinate D-ribonucleoside:orthophosphate ribosyltransferase, EC 2.4.2.1
   Nicotinate D-ribonucleoside + Phosphate <=> Niacin + H+ + Ribose 1-phosphate  (cytosol)
   Genes: pdn:HMPREF9137_1194

6. Nicotinate Phosphoribosyltransferase, EC 2.4.2.11
   PPi + Nicotinate ribonucleotide <=> PRPP + Niacin  (cytosol)
   Genes: pdn:HMPREF9137_1538

7. Nicotinamide-D-ribonucleotide amidohydrolase, EC 3.5.1.42
   H2O + Nicotinamide ribonucleotide <=> NH3 + Nicotinate ribonucleotide  (cytosol)
   Genes: pdn:HMPREF9137_2324

8. Nicotinate D-ribonucleotide phosphohydrolase, EC 3.1.3.5
   Nicotinate ribonucleotide + H2O => Nicotinate D-ribonucleoside + Phosphate  (cytosol)
   Genes: pdn:HMPREF9137_1749 or aru:ASPU41_09015 or pdn:HMPREF9137_1223 or ble:BleG1_3371 or fll:EI427_21450 or pdn:HMPREF9137_0037 or dun:FDZ78_08885

9. Deamino-NAD+ nucleotidohydrolase, EC 3.6.1.22, 3.6.1.9
   Deamido-NAD + H2O <=> AMP + 2 H+ + Nicotinate ribonucleotide  (cytosol)
   Genes: pdn:HMPREF9137_1399 or pbt:ING2E5B_0323

10. Atp:Nicotinamide-Nucleotide Adenylyltransferase, Nucleus, EC 2.7.7.1, 2.7.7.18
   ATP + Nicotinate ribonucleotide => PPi + Deamido-NAD  (cytosol)
   Genes: pdn:HMPREF9137_0828 or gdj:Gdia_1083

11. Nad(+) Synthase (Glutamine-Hydrolysing), EC 6.3.5.1
   H2O + ATP + L-Glutamine + Deamido-NAD => NAD + PPi + AMP + L-Glutamate + 2 H+  (cytosol)
   Genes: pdn:HMPREF9137_1250

12. Atp:Nicotinamide-Nucleotide Adenylyltransferase, Nucleus, EC 2.7.7.1, 2.7.7.18
   ATP + Nicotinamide ribonucleotide <=> NAD + PPi  (cytosol)
   Genes: pdn:HMPREF9137_0828 or gdj:Gdia_1083

13. L-Aspartate Oxidase, EC 1.4.3.16
   L-Aspartate + O2 => H2O2 + Iminoaspartate  (cytosol)
   Genes: pdn:HMPREF9137_0204

14. Quinolinate Synthase, EC 2.5.1.72
   Glycerone-phosphate + Iminoaspartate => 2 H2O + Phosphate + H+ + Quinolinate  (cytosol)
   Genes: pdn:HMPREF9137_0205

15. Rxnbwi-19.X, EC 2.7.1.23
   ATP + NAD <=> NADP + ADP + H+  (cytosol)
   Genes: pdn:HMPREF9137_0712

Subsystem: Nicotinate and nicotinamide metabolism